HOT1A3_6OrMore_gapfill_model_SEED_model (wosnat/HOT1A3-model): Streptomycin biosynthesis
Organism: an organism or community that the file does not name
6 reactions and 6 genes.
The model file names no subsystems; reactions are grouped by the subsystem or pathway that their identifiers have in BiGG, VMH, KEGG or MetaCyc, so a group may be only a fragment of its pathway.

1. ATP:D-glucose 6-phosphotransferase (rxn00216_c0), EC 2.7.1.1, 2.7.1.2
   ATP + D-Glucose <=> ADP + H+ + D-glucose-6-phosphate  (cytosol_0)
   Genes: ACZ81_RS11740

2. dTTP:alpha-D-glucose-1-phosphate thymidylyltransferase (rxn01675_c0), EC 2.7.7.24
   Glucose-1-phosphate + TTP => PPi + dTDPglucose  (cytosol_0)
   Genes: ACZ81_RS17055

3. dTDPglucose 4,6-hydro-lyase (rxn01997_c0), EC 4.2.1.46
   dTDPglucose => H2O + dTDP-4-oxo-6-deoxy-D-glucose  (cytosol_0)
   Genes: ACZ81_RS17040

4. dTDP-4-dehydro-6-deoxy-D-glucose 3,5-epimerase (rxn02000_c0), EC 5.1.3.13
   dTDP-4-oxo-6-deoxy-D-glucose <=> dTDP-4-oxo-L-rhamnose  (cytosol_0)
   Genes: ACZ81_RS17050

5. dTDP-6-deoxy-L-mannose:NADP+ 4-oxidoreductase (rxn02003_c0), EC 1.1.1.133
   NADP + dTDP-rhamnose <=> NADPH + H+ + dTDP-4-oxo-L-rhamnose  (cytosol_0)
   Genes: ACZ81_RS17045

6. 1D myo Inositol 3 phosphate phosphohydrolase (rxn00883_c0), EC 3.1.3.25
   H2O + Inositol 3-phosphate => Phosphate + L-Inositol  (cytosol_0)
   Genes: ACZ81_RS13565